# RNA polymerase - Salmonella enterica subsp. enterica serovar Typhimurium 14028S
KEGG pathway seo03020
Organism: Salmonella enterica subsp. enterica serovar Typhimurium 14028S (Prokaryotes > Bacteria > Enterobacteria > Salmonella)
Projected from a reference pathway through KEGG orthologs, so not all of it need apply to this organism.
Class: Genetic Information Processing > Transcription

[Genes]
  rpoB (STM14_4990): DNA-directed RNA polymerase subunit beta [K03043; EC 2.7.7.6]
  rpoC (STM14_4991): DNA-directed RNA polymerase subunit beta' [K03046; EC 2.7.7.6]
  rpoA (STM14_4118): DNA-directed RNA polymerase subunit alpha [K03040; EC 2.7.7.6]
  rpoZ (STM14_4506): DNA-directed RNA polymerase subunit omega [K03060; EC 2.7.7.6]
